One subsystem of sf301 (PaulineGHG/aucomana), a genome-scale metabolic model of an organism or community that the file does not name: 3 reactions and 8 genes.

1. acetolactate synthase I, valine
   H+ + 2 pyruvate → (S)-2-acetolactate + CO2  (cytosol)
   Genes: (SF3791) or (SF3844) or (SF0072) or (SF0073) or (SF3790) or (SF3843)

2. ketol-acid reductoisomerase
   (S)-2-acetolactate + NADPH + H+ → (2R)-2,3-dihydroxy-3-methylbutanoate + NADP+  (cytosol)
   Genes: SF3848

3. dihydroxyacid dehydratase
   (2R)-2,3-dihydroxy-3-methylbutanoate → H2O + 3-methyl-2-oxobutanoate  (cytosol)
   Genes: SF3846

Genes: SF3848, SF3791, SF3844, SF0072, SF0073, SF3790, SF3843, SF3846

Subsystem: pyruvate fermentation to isobutanol (engineered)